One subsystem of blankName (QuantitativeBiology/ai-hackathon-humangem), a genome-scale metabolic model of Homo sapiens: 4157 reactions and 563 genes (part 10 of 19).

1647. MAR00183
   undecylic acid [extracellular] <-> undecylic acid [cytosol]
   Genes: SLC27A6 or FABP3 or SLC27A1 or CD36 or SLC27A3 or FABP2 or FABP1 or FABP7 or FABP5 or SLC27A4 or FABP6 or FABP4 or FABP12 or FABP9

1648. MAR00164
   valeric acid [extracellular] <-> valeric acid [cytosol]
   Genes: SLC27A6 or FABP3 or SLC27A1 or CD36 or SLC27A3 or FABP2 or FABP1 or FABP7 or FABP5 or SLC27A4 or FABP6 or FABP4 or FABP12 or FABP9

1649. MAR00019
   cholesterol-ester pool [extracellular] -> cholesterol-ester pool [lysosome]
   Genes: SCARB1

1650. MAR03597
   cholesterol-ester pool [lysosome] -> cholesterol-ester pool [endoplasmic reticulum]

1651. MAR00020
   cholesterol-ester pool [cytosol] <-> cholesterol-ester pool [endoplasmic reticulum]

1652. MAR00440, EC 1.14.99.1
   (3R)-phytanic acid [extracellular] <-> (3R)-phytanic acid [cytosol]

1653. MAR03478
   (3R)-phytanic acid [cytosol] -> (3R)-phytanic acid [peroxisome]

1654. MAR00470
   ATP [cytosol] + bile-PC pool [cytosol] + H2O [cytosol] -> ADP [cytosol] + bile-PC pool [extracellular] + H+ [cytosol] + Pi [cytosol]
   Genes: ABCB4
   Evidence: PMID 12663868, 16622704, 17404808

1655. MAR00770
   glucosylceramide pool [cytosol] <-> glucosylceramide pool [extracellular]
   Genes: GLTP

1656. Endocytosis of Glucosylceramide
   ATP [Golgi apparatus] + glucosylceramide pool [extracellular] + H2O [Golgi apparatus] -> ADP [Golgi apparatus] + glucosylceramide pool [Golgi apparatus] + H+ [Golgi apparatus] + Pi [Golgi apparatus]

1657. MAR08146
   glucosylceramide pool [cytosol] <-> glucosylceramide pool [Golgi apparatus]
   Genes: CERT1

1658. Vesicle Transport of Glucosylceramide from Golgi to Extracellular
   glucosylceramide pool [Golgi apparatus] -> glucosylceramide pool [extracellular]

1659. Endocytosis of Glucosylceramide
   ATP [lysosome] + glucosylceramide pool [extracellular] + H2O [lysosome] -> ADP [lysosome] + glucosylceramide pool [lysosome] + H+ [lysosome] + Pi [lysosome]

1660. MAR00769
   glucosylceramide pool [cytosol] <-> glucosylceramide pool [lysosome]

1661. MAR00782
   sphingosine-1-phosphate [cytosol] <-> sphingosine-1-phosphate [extracellular]

1662. MAR03858
   D-lactate [extracellular] + H+ [extracellular] -> D-lactate [cytosol] + H+ [cytosol]
   Genes: SLC16A8 or SLC16A6 or SLC16A7 or SLC16A3 or SLC16A1 or SLC16A4 or SLC16A5

1663. MAR08513
   D-lactate [cytosol] + H+ [cytosol] <-> D-lactate [mitochondria] + H+ [mitochondria]
   Genes: SLC16A1

1664. MAR03959
   O2- [cytosol] <-> O2- [extracellular]

1665. ATP phosphohydrolase
   ATP + H2O -> ADP + H+ + Pi  (cytosol)

1666. MAR04062
   pyridoxal [cytosol] <-> pyridoxal [extracellular]
   Evidence: PMID 14977409, 4469603

1667. MAR04063
   pyridoxal-phosphate [cytosol] <-> pyridoxal-phosphate [extracellular]
   Evidence: PMID 14977409

1668. MAR04249
   xanthurenate [cytosol] <-> xanthurenate [extracellular]
   Evidence: PMID 18124509, 6027578

1669. MAR04432
   methylimidazoleacetic acid [cytosol] <-> methylimidazoleacetic acid [extracellular]

1670. MAR04847
   adenine [cytosol] <-> adenine [extracellular]
   Genes: SLC29A2
   Evidence: PMID 12838422, 168203, 3728675, 8438778, 12006583, 14747464, 16595656, 17187757, 17279066, 6778226, 7479738, 7419607, 1260500

1671. MAR04873
   NH3 [cytosol] <-> NH3 [extracellular]
   Genes: RHAG
   Evidence: PMID 3888072

1672. MAR04882
   uracil [cytosol] <-> uracil [extracellular]
   Genes: SLC29A2
   Evidence: PMID 12838422, 168203, 3728675, 8438778, 12006583, 14747464, 16595656, 17187757, 17279066, 6778226, 7479738, 7419607, 1260500

1673. MAR04885
   H2O [cytosol] <-> H2O [extracellular]
   Genes: AQP6 or SLC5A1 or AQP8 or AQP10 or AQP5 or AQP7 or AQP3 or AQP2 or AQP4 or AQP1
   Evidence: PMID 3888072, 4684694

1674. MAR04896
   O2 [cytosol] <-> O2 [extracellular]

1675. MAR04910
   3 Na+ [extracellular] + Pi [extracellular] -> 3 Na+ [cytosol] + Pi [cytosol]
   Genes: SLC17A2 or SLC17A3 or SLC17A1 or SLC34A1 or SLC17A4 or SLC34A2 or SLC20A1 or SLC20A2
   Evidence: PMID 12750889, 12759754, 12806205, 12811560

1676. MAR04912
   2 Na+ [extracellular] + Pi [extracellular] -> 2 Na+ [cytosol] + Pi [cytosol]
   Genes: SLC20A1 or SLC20A2 or SLC34A3

1677. MAR04919
   CO2 [cytosol] <-> CO2 [extracellular]
   Evidence: PMID 3888072, 911815

1678. MAR04938
   3 Na+ [extracellular] + succinate [extracellular] -> 3 Na+ [cytosol] + succinate [cytosol]
   Genes: SLC13A3
   Evidence: PMID 12739168, 12915942

1679. MAR04939
   2 Na+ [extracellular] + succinate [extracellular] -> 2 Na+ [cytosol] + succinate [cytosol]
   Genes: SLC13A2

1680. MAR04948
   acetaldehyde [cytosol] <-> acetaldehyde [extracellular]

1681. MAR04949
   urea [cytosol] <-> urea [extracellular]
   Genes: AQP9 or SLC14A2 or SLC14A1
   Evidence: PMID 10505683, 10747366, 11546670, 12571750, 12856182, 8514890, 9124577

1682. MAR08861
   H2O [cytosol] + urea [cytosol] <-> H2O [extracellular] + urea [extracellular]
   Genes: SLC14A2 or SLC14A1

1683. MAR04969
   nicotinamide [cytosol] <-> nicotinamide [extracellular]
   Evidence: PMID 17928533

1684. MAR04980
   thymine [cytosol] <-> thymine [extracellular]
   Genes: SLC29A2
   Evidence: PMID 12838422, 168203, 3728675, 8438778, 12006583, 14747464, 16595656, 17187757, 17279066, 6778226, 7479738, 7419607, 1260500

1685. MAR04985
   guanine [cytosol] <-> guanine [extracellular]
   Genes: SLC29A2
   Evidence: PMID 12838422, 168203, 3728675, 8438778, 12006583, 14747464, 16595656, 17187757, 17279066, 6778226, 7479738, 7419607, 1260500

1686. MAR04990
   H2S [cytosol] <-> H2S [extracellular]

1687. MAR04993
   pyridoxine [cytosol] <-> pyridoxine [extracellular]
   Evidence: PMID 14977409

1688. MAR04994
   spermidine [cytosol] <-> spermidine [extracellular]
   Genes: SLC22A1
   Evidence: PMID 1526979

1689. MAR04996
   glucosamine [extracellular] -> glucosamine [cytosol]
   Genes: SLC2A1 or SLC2A2 or SLC2A4
   Evidence: PMID 12750891

1690. MAR05000
   ethanol [cytosol] <-> ethanol [extracellular]

1691. MAR05002
   ribitol [cytosol] <-> ribitol [extracellular]
   Evidence: PMID 15234337

1692. MAR05005
   bilirubin [extracellular] + Na+ [extracellular] -> bilirubin [cytosol] + Na+ [cytosol]
   Genes: CP
   Evidence: PMID 11023036, 1554704, 18021224, 4553030, 8725559

1693. MAR05009
   NO [cytosol] <-> NO [extracellular]

1694. MAR05010
   pyridoxamine [cytosol] <-> pyridoxamine [extracellular]
   Evidence: PMID 14977409

1695. MAR05011
   methylglyoxal [cytosol] <-> methylglyoxal [extracellular]

1696. MAR05020
   D-3-amino-isobutanoate [cytosol] -> D-3-amino-isobutanoate [extracellular]

1697. MAR05023
   NH4+ [cytosol] <-> NH4+ [extracellular]
   Genes: RHAG

1698. MAR05198
   albumin [cytosol] <-> albumin [extracellular]
   Evidence: PMID 15843442, 2396980, 3578517, 9160046

1699. MAR05197
   albumin [extracellular] -> albumin [lysosome]
   Evidence: PMID 15843442, 2396980, 3578517, 9160046

1700. MAR05200
   antichymotrypsin [cytosol] <-> antichymotrypsin [extracellular]

1701. MAR05199
   antichymotrypsin [extracellular] -> antichymotrypsin [lysosome]

1702. MAR05202
   antitrypsin [cytosol] <-> antitrypsin [extracellular]
   Evidence: PMID 12023832, 15843442, 2396980, 3578517, 7544533, 9160046

1703. MAR05201
   antitrypsin [extracellular] -> antitrypsin [lysosome]
   Evidence: PMID 12023832, 15843442, 2396980, 3578517, 7544533, 9160046

1704. MAR05206
   apoA1 [cytosol] <-> apoA1 [extracellular]
   Evidence: PMID 15976321, 16680030

1705. MAR05204
   apoA1 [extracellular] -> apoA1 [lysosome]
   Evidence: PMID 12006608

1706. MAR05213
   fibrinogen [cytosol] <-> fibrinogen [extracellular]
   Evidence: PMID 10766195, 11460506, 18676163, 2695254

1707. MAR05212
   fibrinogen [extracellular] -> fibrinogen [lysosome]
   Evidence: PMID 10766195, 11460506, 18676163, 2695254

1708. MAR05215
   haptoglobin [cytosol] <-> haptoglobin [extracellular]

1709. MAR05214
   haptoglobin [extracellular] -> haptoglobin [lysosome]

1710. MAR05216
   plasminogen [cytosol] <-> plasminogen [extracellular]

1711. MAR05217
   plasminogen [extracellular] -> plasminogen [lysosome]

1712. MAR05219
   prothrombin [cytosol] <-> prothrombin [extracellular]

1713. MAR05218
   prothrombin [extracellular] -> prothrombin [lysosome]

1714. MAR05221
   MAM00186c [cytosol] <-> MAM00186e [extracellular]

1715. MAR05220
   MAM00186e [extracellular] -> MAM00186l [lysosome]

1716. MAR05231
   LPL [cytosol] <-> LPL [extracellular]

1717. MAR05232
   HDL remnant [extracellular] -> HDL remnant [lysosome]

1718. MAR05236
   HDL [endoplasmic reticulum] -> HDL [extracellular]

1719. MAR05237
   LDL remnant [extracellular] -> LDL remnant [lysosome]

1720. MAR05240
   LDL [endoplasmic reticulum] -> LDL [extracellular]

1721. MAR05246
   chylomicron remnant [extracellular] -> chylomicron remnant [lysosome]
   Genes: LDLR

1722. MAR05296
   methanol [cytosol] <-> methanol [extracellular]

1723. MAR05303
   ATP [cytosol] <-> ATP [extracellular]
   Evidence: PMID 10913128, 11147574, 11557556, 12269403, 14613890, 15210701, 15958381, 17124168, 179827, 18697206, 3031070, 3244197, 9305892

1724. MAR05429
   ATP [cytosol] + H2O [cytosol] + 2 K+ [extracellular] + 3 Na+ [cytosol] -> ADP [cytosol] + H+ [cytosol] + 2 K+ [cytosol] + 3 Na+ [extracellular] + Pi [cytosol]
   Genes: (ATP1B4 and FXYD2 and ATP1A1) or (ATP1A2 and ATP1B2 and FXYD2) or (ATP1A2 and ATP1B3 and FXYD2) or (ATP1B4 and ATP1A3 and FXYD2) or (ATP1A3 and FXYD2 and ATP1B1) or (ATP1A3 and ATP1B2 and FXYD2) or (ATP1B3 and ATP1A3 and FXYD2) or (ATP1B4 and ATP1A4 and FXYD2) or (ATP1A4 and FXYD2 and ATP1B1) or (ATP1B2 and ATP1A4 and FXYD2) or (ATP1B3 and ATP1A4 and FXYD2) or (FXYD2 and ATP1B1 and ATP1A1) or (ATP1B2 and FXYD2 and ATP1A1) or (ATP1B3 and FXYD2 and ATP1A1) or (ATP1A2 and ATP1B4 and FXYD2) or (ATP1A2 and FXYD2 and ATP1B1)
   Evidence: PMID 2835623, 6258180

1725. MAR05430
   H+ [cytosol] + Na+ [extracellular] -> H+ [extracellular] + Na+ [cytosol]
   Genes: SLC9A3 or SLC9A1 or SLC9A2 or SLC9A5 or SLC9A4 or SLC9A9

1726. MAR05433
   K+ [cytosol] -> K+ [extracellular]
   Genes: (ABCC8 and KCNJ8) or (ABCC9 and KCNJ8) or (ABCC8 and KCNJ11) or (ABCC9 and KCNJ11)

1727. MAR05435
   2 Na+ [extracellular] + taurolithocholate [extracellular] -> 2 Na+ [cytosol] + taurolithocholate [cytosol]
   Genes: SLC10A1 or SLC10A2
   Evidence: PMID 11076396, 11819755, 17404808, 6384004

1728. Transprot of Taurolithocholate, Peroxisomal
   taurolithocholate [cytosol] <-> taurolithocholate [peroxisome]

1729. MAR05436
   glycolithocholate [extracellular] + 2 Na+ [extracellular] -> glycolithocholate [cytosol] + 2 Na+ [cytosol]
   Genes: SLC10A1 or SLC10A2
   Evidence: PMID 11076396, 11819755, 17404808, 6384004

1730. MAR05437
   2 Na+ [extracellular] + tauroursodeoxycholate [extracellular] -> 2 Na+ [cytosol] + tauroursodeoxycholate [cytosol]
   Genes: SLC10A1 or SLC10A2
   Evidence: PMID 11076396, 11819755, 17404808, 6384004

1731. MAR05438
   glycoursodeoxycholate [extracellular] + 2 Na+ [extracellular] -> glycoursodeoxycholate [cytosol] + 2 Na+ [cytosol]
   Genes: SLC10A1 or SLC10A2
   Evidence: PMID 11076396, 11819755, 17404808, 6384004

1732. MAR05440
   bilirubin [extracellular] -> bilirubin [cytosol]
   Evidence: PMID 12883891, 12856180, 11023036, 1554704, 18021224, 4553030, 793184, 8725559, 8781017, 12739169

1733. MAR05442
   ATP [cytosol] + GSH [cytosol] + H2O [cytosol] -> ADP [cytosol] + GSH [extracellular] + H+ [cytosol] + Pi [cytosol]
   Genes: ABCC5

1734. MAR05443
   ATP [cytosol] + glutathionyl-leukotriene C4 [cytosol] + H2O [cytosol] -> ADP [cytosol] + glutathionyl-leukotriene C4 [extracellular] + H+ [cytosol] + Pi [cytosol]
   Genes: ABCC5

1735. MAR05444
   ATP [cytosol] + H2O [cytosol] + S-glutathionyl-2-4-dinitrobenzene [cytosol] -> ADP [cytosol] + H+ [cytosol] + Pi [cytosol] + S-glutathionyl-2-4-dinitrobenzene [extracellular]
   Genes: ABCC5

1736. MAR05445
   ATP [cytosol] + H2O [cytosol] + S-glutathionyl-ethacrynic acid [cytosol] -> ADP [cytosol] + H+ [cytosol] + Pi [cytosol] + S-glutathionyl-ethacrynic acid [extracellular]
   Genes: ABCC5

1737. MAR05993
   citrate [extracellular] + H+ [extracellular] -> citrate [cytosol] + H+ [cytosol]

1738. MAR05994
   citrate [extracellular] + Na+ [extracellular] -> citrate [cytosol] + Na+ [cytosol]
   Genes: SLC13A2 or SLC13A5

1739. MAR05995
   citrate [extracellular] + 2 Na+ [extracellular] -> citrate [cytosol] + 2 Na+ [cytosol]
   Genes: SLC13A2

1740. MAR05996
   citrate [extracellular] + 3 Na+ [extracellular] -> citrate [cytosol] + 3 Na+ [cytosol]
   Genes: SLC7A6 or SLC13A3
   Evidence: PMID 12739168, 12915942

1741. MAR05997
   citrate [extracellular] + 4 Na+ [extracellular] -> citrate [cytosol] + 4 Na+ [cytosol]
   Genes: SLC13A5
   Evidence: PMID 12915942

1742. MAR06057
   Na+ [extracellular] + Pi [extracellular] -> Na+ [cytosol] + Pi [cytosol]
   Genes: SLC17A1
   Evidence: PMID 12811560

1743. MAR06247
   prostaglandin F2alpha [extracellular] -> prostaglandin F2alpha [cytosol]
   Genes: SLC22A2 or SLC22A3 or SLCO2A1 or SLC22A1
   Evidence: PMID 12883891, 12856180, 11023036, 1554704, 18021224, 4553030, 793184, 8725559, 8781017, 12739169

1744. MAR06266
   prostaglandin D2 [extracellular] -> prostaglandin D2 [cytosol]
   Genes: SLCO2A1
   Evidence: PMID 12883891, 12856180, 11023036, 1554704, 18021224, 4553030, 793184, 8725559, 8781017, 12739169

1745. MAR06424
   alpha-tocotrienol [cytosol] <-> alpha-tocotrienol [extracellular]

1746. MAR06439
   gamma-tocotrienol [extracellular] -> gamma-tocotrienol [cytosol]

1747. MAR06440
   gamma-tocotrienol [cytosol] <-> gamma-tocotrienol [endoplasmic reticulum]

1748. MAR06462
   gamma-tocopherol [cytosol] <-> gamma-tocopherol [extracellular]

1749. MAR06474
   alpha-tocopherol [cytosol] <-> alpha-tocopherol [extracellular]
   Genes: NPC1L1 and SCARB1

1750. MAR06512
   FAD [cytosol] <-> FAD [extracellular]
   Genes: MTREX or PHPT1 or MTMR1 or PLPP1 or TRNT1 or MTMR2 or SGPP1 or MTMR6 or PLPP2 or PLPP3 or SGPP2
   Evidence: PMID 14977409, 17466261

1751. MAR06516
   hydrogen-cyanide [cytosol] <-> hydrogen-cyanide [extracellular]

1752. MAR06628
   retinol [extracellular] -> retinol [cytosol]
   Genes: (RBP1 and STRA6 and RBP4) or (RBP2 and STRA6 and RBP4)

1753. MAR06629
   retinol [cytosol] <-> retinol [endoplasmic reticulum]

1754. MAR07109
   benzo[a]pyrene [extracellular] -> benzo[a]pyrene [cytosol]

1755. MAR07111
   naphthalene [extracellular] -> naphthalene [cytosol]

1756. MAR07113
   aflatoxin B1 [extracellular] -> aflatoxin B1 [cytosol]

1757. MAR07115
   trichloroethene [extracellular] -> trichloroethene [cytosol]

1758. MAR07117
   bromobenzene [extracellular] -> bromobenzene [cytosol]

1759. MAR07119
   7,12-dimethylbenz[a]anthracene [extracellular] -> 7,12-dimethylbenz[a]anthracene [cytosol]

1760. MAR07121
   4-(n-nitrosomethylamino)-1-(3-pyridyl)-1-butanone [extracellular] -> 4-(n-nitrosomethylamino)-1-(3-pyridyl)-1-butanone [cytosol]

1761. MAR07123
   1-nitronaphthalene [extracellular] -> 1-nitronaphthalene [cytosol]

1762. MAR07125
   1,1-dichloroethylene [extracellular] -> 1,1-dichloroethylene [cytosol]

1763. MAR07127
   1,2-dibromoethane [extracellular] -> 1,2-dibromoethane [cytosol]

1764. MAR07223
   heparan sulfate proteoglycan [Golgi apparatus] -> heparan sulfate proteoglycan [extracellular]

1765. MAR07224
   heparan sulfate proteoglycan [extracellular] -> heparan sulfate proteoglycan [lysosome]

1766. MAR07253
   xylitol [cytosol] <-> xylitol [extracellular]

1767. MAR07372
   keratan sulfate I [Golgi apparatus] -> keratan sulfate I [extracellular]

1768. MAR07374
   keratan sulfate I [extracellular] -> keratan sulfate I [lysosome]

1769. MAR07453
   keratan sulfate II (core 2-linked) [Golgi apparatus] -> keratan sulfate II (core 2-linked) [extracellular]

1770. MAR07454
   keratan sulfate II (core 2-linked) [extracellular] -> keratan sulfate II (core 2-linked) [lysosome]

1771. MAR07482
   keratan sulfate II (core 4-linked) [Golgi apparatus] -> keratan sulfate II (core 4-linked) [extracellular]

1772. MAR07483
   keratan sulfate II (core 4-linked) [extracellular] -> keratan sulfate II (core 4-linked) [lysosome]

1773. MAR07499
   chondroitin sulfate A (GalNAc4S-GlcA) proteoglycan [Golgi apparatus] -> chondroitin sulfate A (GalNAc4S-GlcA) proteoglycan [extracellular]
   Genes: SLC29A2

1774. MAR07500
   chondroitin sulfate A (GalNAc4S-GlcA) proteoglycan [extracellular] -> chondroitin sulfate A (GalNAc4S-GlcA) proteoglycan [lysosome]

1775. MAR07511
   chondroitin sulfate B - dermatan sulfate (IdoA2S-GalNAc4S) proteoglycan [Golgi apparatus] -> chondroitin sulfate B - dermatan sulfate (IdoA2S-GalNAc4S) proteoglycan [extracellular]

1776. MAR07512
   chondroitin sulfate B - dermatan sulfate (IdoA2S-GalNAc4S) proteoglycan [extracellular] -> chondroitin sulfate B - dermatan sulfate (IdoA2S-GalNAc4S) proteoglycan [lysosome]

1777. MAR07523
   chondroitin sulfate C (GalNAc6S-GlcA) proteoglycan [Golgi apparatus] -> chondroitin sulfate C (GalNAc6S-GlcA) proteoglycan [extracellular]

1778. MAR07524
   chondroitin sulfate C (GalNAc6S-GlcA) proteoglycan [extracellular] -> chondroitin sulfate C (GalNAc6S-GlcA) proteoglycan [lysosome]

1779. MAR07539
   chondroitin sulfate D (GlcNAc6S-GlcA2S) proteoglycan [Golgi apparatus] -> chondroitin sulfate D (GlcNAc6S-GlcA2S) proteoglycan [extracellular]

1780. MAR07540
   chondroitin sulfate D (GlcNAc6S-GlcA2S) proteoglycan [extracellular] -> chondroitin sulfate D (GlcNAc6S-GlcA2S) proteoglycan [lysosome]

1781. MAR07555
   chondroitin sulfate E (GalNAc4,6diS-GlcA) proteoglycan [Golgi apparatus] -> chondroitin sulfate E (GalNAc4,6diS-GlcA) proteoglycan [extracellular]

1782. MAR07556
   chondroitin sulfate E (GalNAc4,6diS-GlcA) proteoglycan [extracellular] -> chondroitin sulfate E (GalNAc4,6diS-GlcA) proteoglycan [lysosome]

1783. MAR07579
   PA6 [Golgi apparatus] -> PA6 [extracellular]

1784. MAR07581
   PA6 [extracellular] -> PA6 [lysosome]

1785. MAR07583
   n2m2nmasn [Golgi apparatus] <-> n2m2nmasn [extracellular]

1786. MAR07584
   n2m2nmasn [extracellular] -> n2m2nmasn [lysosome]

1787. MAR07608
   2-acetyl-1-alkyl-sn-glycero-3-phosphocholine [cytosol] <-> 2-acetyl-1-alkyl-sn-glycero-3-phosphocholine [extracellular]

1788. MAR07609
   1-organyl-2-lyso-sn-glycero-3-phosphocholine [cytosol] <-> 1-organyl-2-lyso-sn-glycero-3-phosphocholine [extracellular]

1789. MAR07634
   3 5-hydroxy-L-tryptophan [cytosol] + 2 ATP [cytosol] + 2 H2O [cytosol] -> 3 5-hydroxy-L-tryptophan [extracellular] + 2 ADP [cytosol] + 2 H+ [cytosol] + 2 Pi [cytosol]
   Genes: SLC18A1 or SLC18A2

1790. MAR07635
   3 adrenaline [cytosol] + 2 ATP [cytosol] + 2 H2O [cytosol] -> 2 ADP [cytosol] + 3 adrenaline [extracellular] + 2 H+ [cytosol] + 2 Pi [cytosol]
   Genes: SLC18A1 or SLC18A2

1791. MAR09192
   adrenaline [cytosol] <-> adrenaline [extracellular]
   Genes: SLC22A2 or SLC29A4 or SLC22A1

1792. MAR07660
   apoC-lys [cytosol] <-> apoC-lys [extracellular]

1793. MAR07679
   1-methylnicotinamide [cytosol] + ATP [cytosol] + H2O [cytosol] -> 1-methylnicotinamide [extracellular] + ADP [cytosol] + H+ [cytosol] + Pi [cytosol]

1794. MAR09618
   1-methylnicotinamide [cytosol] <-> 1-methylnicotinamide [extracellular]
   Genes: SLC22A2 or SLC22A1

1795. MAR07680
   cys-gly [extracellular] + 2 H+ [extracellular] -> cys-gly [cytosol] + 2 H+ [cytosol]
   Genes: SLC15A1 or SLC15A2

1796. MAR07690
   PNP [cytosol] <-> PNP [extracellular]

1797. MAR07691
   ATP [cytosol] + cAMP [cytosol] + H2O [cytosol] -> ADP [cytosol] + cAMP [extracellular] + H+ [cytosol] + Pi [cytosol]
   Genes: ABCC5 or ABCC11 or ABCC4

1798. MAR07692
   ATP [cytosol] + cGMP [cytosol] + H2O [cytosol] -> ADP [cytosol] + cGMP [extracellular] + H+ [cytosol] + Pi [cytosol]
   Genes: ABCC5 or ABCC11 or ABCC4

1799. MAR07735
   heme [cytosol] <-> heme [extracellular]
   Genes: SLC46A1
   Evidence: PMID 17129779

1800. MAR07774
   NAD+ [cytosol] -> NAD+ [extracellular]

1801. MAR07781
   ADP [cytosol] -> ADP [extracellular]

1802. MAR07787
   CTP [cytosol] -> CTP [extracellular]

1803. MAR07798
   CO [cytosol] <-> CO [extracellular]

1804. MAR07896
   ethanolamine [cytosol] <-> ethanolamine [extracellular]

1805. MAR07900
   dITP [cytosol] <-> dITP [extracellular]

1806. MAR07901
   hemoglobin [cytosol] <-> hemoglobin [extracellular]
   Evidence: PMID 12883891, 12856180, 11023036, 1554704, 18021224, 4553030, 793184, 8725559, 8781017, 12739169

1807. MAR07904
   Na+ [extracellular] + selenate [extracellular] -> Na+ [cytosol] + selenate [cytosol]
   Genes: SLC13A1

1808. MAR07905
   ADP-ribose [cytosol] <-> ADP-ribose [extracellular]
   Genes: CD38

1809. MAR07906
   dihydroneopterin [cytosol] <-> dihydroneopterin [extracellular]

1810. MAR07961
   6beta-hydroxytestosterone [cytosol] <-> 6beta-hydroxytestosterone [extracellular]

1811. MAR07964
   ATP [cytosol] + estrone-glucuronide [cytosol] + H2O [cytosol] -> ADP [cytosol] + estrone-glucuronide [extracellular] + H+ [cytosol] + Pi [cytosol]
   Genes: ABCC3

1812. MAR07967
   androsterone-glucuronide [cytosol] + ATP [cytosol] + H2O [cytosol] -> ADP [cytosol] + androsterone-glucuronide [extracellular] + H+ [cytosol] + Pi [cytosol]
   Genes: ABCC1

1813. MAR07975
   5alpha-dihydrotestosterone-sulfate [cytosol] <-> 5alpha-dihydrotestosterone-sulfate [extracellular]

1814. MAR07979
   testosterone sulfate [cytosol] <-> testosterone sulfate [extracellular]

1815. MAR07982
   ATP [cytosol] + etiocholan-3alpha-ol-17-one 3-glucuronide [cytosol] + H2O [cytosol] -> ADP [cytosol] + etiocholan-3alpha-ol-17-one 3-glucuronide [extracellular] + H+ [cytosol] + Pi [cytosol]
   Genes: ABCC1

1816. MAR07986
   16-glucuronide-estriol [cytosol] + ATP [cytosol] + H2O [cytosol] -> 16-glucuronide-estriol [extracellular] + ADP [cytosol] + H+ [cytosol] + Pi [cytosol]
   Genes: ABCC1

1817. MAR07990
   5alpha-dihydrotestosterone-glucuronide [cytosol] + ATP [cytosol] + H2O [cytosol] -> 5alpha-dihydrotestosterone-glucuronide [extracellular] + ADP [cytosol] + H+ [cytosol] + Pi [cytosol]
   Genes: ABCC1

1818. MAR07994
   vitamin D2 [cytosol] <-> vitamin D2 [extracellular]

1819. MAR07997
   25-hydroxyvitamin D2 [cytosol] <-> 25-hydroxyvitamin D2 [extracellular]

1820. MAR08010
   calcidiol [cytosol] <-> calcidiol [extracellular]

1821. MAR08023
   [protein]-L-lysine [cytosol] <-> [protein]-L-lysine [extracellular]

1822. Peptide (Lysine) Nuclear Transport via Diffusion, EC 3.1.4.17
   [protein]-L-lysine [extracellular] <-> [protein]-L-lysine [nucleus]

1823. MAR08024
   [protein]-L-lysine [cytosol] <-> [protein]-L-lysine [nucleus]

1824. MAR08031
   debrisoquin [cytosol] <-> debrisoquin [extracellular]
   Genes: SLC22A2

1825. MAR08033
   4-hydroxy-debrisoquine [cytosol] <-> 4-hydroxy-debrisoquine [extracellular]

1826. MAR08035
   4-nitrocatechol [cytosol] <-> 4-nitrocatechol [extracellular]

1827. MAR08039
   coumarin [cytosol] <-> coumarin [extracellular]

1828. MAR08041
   umbelliferone [cytosol] <-> umbelliferone [extracellular]

1829. MAR08042
   antipyrine [cytosol] <-> antipyrine [extracellular]

1830. MAR08044
   edaravone [cytosol] <-> edaravone [extracellular]

1831. MAR08045
   omeprazole [cytosol] <-> omeprazole [extracellular]

1832. MAR08047
   5-hydroxy-omeprazole [cytosol] <-> 5-hydroxy-omeprazole [extracellular]

1833. MAR08048
   paclitaxel [cytosol] <-> paclitaxel [extracellular]

1834. MAR08050
   6-hydroxypaclitaxel [cytosol] <-> 6-hydroxypaclitaxel [extracellular]

1835. MAR08051
   tolbutamide [cytosol] <-> tolbutamide [extracellular]

1836. MAR08053
   4-hydroxy-tolbutamide [cytosol] <-> 4-hydroxy-tolbutamide [extracellular]

1837. MAR08054
   nifedipine [cytosol] <-> nifedipine [extracellular]

1838. MAR08056
   hydroxy-nifedipine [cytosol] <-> hydroxy-nifedipine [extracellular]

1839. MAR08057
   ebastine [cytosol] <-> ebastine [extracellular]

1840. MAR08061
   hydroxylated-ebastine [cytosol] <-> hydroxylated-ebastine [extracellular]

1841. MAR08073
   deoxyribose [cytosol] <-> deoxyribose [extracellular]

1842. MAR08079
   2-methylcitrate [cytosol] <-> 2-methylcitrate [extracellular]

1843. MAR08080
   3,4-dihydroxyphenylethyleneglycol [cytosol] <-> 3,4-dihydroxyphenylethyleneglycol [extracellular]

1844. MAR08095
   norepinephrine sulfate [cytosol] -> norepinephrine sulfate [extracellular]

1845. MAR08101
   4-nitrophenyl-sulfate [cytosol] <-> 4-nitrophenyl-sulfate [extracellular]

1846. MAR08103
   4-pyridoxate [cytosol] + ATP [cytosol] + H2O [cytosol] -> 4-pyridoxate [extracellular] + ADP [cytosol] + H+ [cytosol] + Pi [cytosol]

1847. MAR08104
   5-alpha-dihydrotestosterone [cytosol] <-> 5-alpha-dihydrotestosterone [extracellular]

1848. MAR08154
   gal-glcnac-gal-globoside [cytosol] <-> gal-glcnac-gal-globoside [extracellular]

1849. MAR08158
   sialyl(1,3)-sialyl(2,6)-galactosylgloboside [cytosol] <-> sialyl(1,3)-sialyl(2,6)-galactosylgloboside [extracellular]

1850. MAR08161
   sialyl(2,3)-sialyl(2,6)-galactosylgloboside [cytosol] <-> sialyl(2,3)-sialyl(2,6)-galactosylgloboside [extracellular]

1851. MAR08164
   disialylgalactosylgloboside [cytosol] <-> disialylgalactosylgloboside [extracellular]

1852. MAR08214
   digalactosylceramidesulfate [cytosol] <-> digalactosylceramidesulfate [extracellular]

1853. MAR08223
   fucosyl-galactosylgloboside [cytosol] <-> fucosyl-galactosylgloboside [extracellular]

1854. MAR08225
   acetyl-CoA [cytosol] <-> acetyl-CoA [Golgi apparatus]
   Genes: SLC33A1

1855. MAR08229
   9-O-acetylated-GD3 [cytosol] <-> 9-O-acetylated-GD3 [extracellular]

1856. MAR08231
   9-O-acetylated-GT3 [cytosol] <-> 9-O-acetylated-GT3 [extracellular]

1857. MAR08240
   sphinganine-1-phosphate [cytosol] <-> sphinganine-1-phosphate [extracellular]

1858. MAR08247
   sphingosylphosphorylcholine [cytosol] <-> sphingosylphosphorylcholine [extracellular]

1859. MAR08253
   galgalgalthcrm heparan sulfate [cytosol] <-> galgalgalthcrm heparan sulfate [extracellular]

1860. MAR08266
   fucacgalfucgalacglcgalgluside heparan sulfate [cytosol] <-> fucacgalfucgalacglcgalgluside heparan sulfate [extracellular]

1861. MAR08270
   fucgalfucgalacglcgalgluside heparan sulfate [cytosol] <-> fucgalfucgalacglcgalgluside heparan sulfate [extracellular]

1862. MAR08273
   glycolipid [cytosol] <-> glycolipid [extracellular]

1863. MAR08283
   galfuc12gal14acglcgalgluside heparan sulfate [cytosol] <-> galfuc12gal14acglcgalgluside heparan sulfate [extracellular]

1864. MAR08290
   type III A glycolipid [cytosol] <-> type III A glycolipid [extracellular]

1865. MAR08297
   type IIIAb [cytosol] <-> type IIIAb [extracellular]

1866. MAR08300
   galfucgalacglcgal14acglcgalgluside heparan sulfate [cytosol] <-> galfucgalacglcgal14acglcgalgluside heparan sulfate [extracellular]

1867. MAR08304
   galgalfucfucgalacglcgalacglcgal14acglcgalgluside heparan sulfate [cytosol] <-> galgalfucfucgalacglcgalacglcgal14acglcgalgluside heparan sulfate [extracellular]

1868. MAR08311
   fucfucfucgalacglc13galacglcgal14acglcgalgluside heparan sulfate [cytosol] <-> fucfucfucgalacglc13galacglcgal14acglcgalgluside heparan sulfate [extracellular]

1869. MAR08313
   fucfuc132galacglcgal14acglcgalgluside heparan sulfate [cytosol] <-> fucfuc132galacglcgal14acglcgalgluside heparan sulfate [extracellular]

1870. MAR08315
   fucfucfucgalacglcgal14acglcgalgluside heparan sulfate [cytosol] <-> fucfucfucgalacglcgal14acglcgalgluside heparan sulfate [extracellular]

1871. MAR08321
   IV3Neu5Ac,III4Fuc-Lc4Cer [cytosol] <-> IV3Neu5Ac,III4Fuc-Lc4Cer [extracellular]

1872. MAR08324
   lacto-N-fucopentaosyl-III-ceramide [cytosol] <-> lacto-N-fucopentaosyl-III-ceramide [extracellular]

1873. MAR08329
   3,8-LD1 [cytosol] <-> 3,8-LD1 [extracellular]

1874. MAR08336
   III3Fuc-nLc6Cer [cytosol] <-> III3Fuc-nLc6Cer [extracellular]

1875. MAR08339
   VI3NeuAc-nLc6Cer [cytosol] <-> VI3NeuAc-nLc6Cer [extracellular]

1876. MAR08340
   L-arabinose [cytosol] <-> L-arabinose [extracellular]

1877. MAR08343
   L-arabitol [cytosol] -> L-arabitol [extracellular]

1878. MAR08374
   chitin-component [cytosol] <-> chitin-component [extracellular]

1879. MAR08408
   H2O2 [cytosol] <-> H2O2 [extracellular]

1880. MAR08420
   2,6-dimethylheptanoyl-carnitine [cytosol] <-> 2,6-dimethylheptanoyl-carnitine [extracellular]

1881. MAR08520
   1-alkyl-2-lysoglycerol-3-phosphocholine [cytosol] <-> 1-alkyl-2-lysoglycerol-3-phosphocholine [extracellular]

1882. MAR08536
   tyramine-O-sulfate [cytosol] -> tyramine-O-sulfate [extracellular]

1883. MAR08567
   maltodecaose [cytosol] <-> maltodecaose [extracellular]

1884. MAR08586
   maltose [cytosol] <-> maltose [extracellular]
   Genes: SLC2A3

1885. MAR08593
   androsterone [cytosol] <-> androsterone [extracellular]

1886. MAR08595
   limonene [cytosol] <-> limonene [extracellular]

1887. MAR08597
   (-)-trans-carveol [cytosol] <-> (-)-trans-carveol [extracellular]

1888. MAR08599
   perillyl alcohol [cytosol] <-> perillyl alcohol [extracellular]

1889. MAR08600
   (+)-alpha-pinene [cytosol] <-> (+)-alpha-pinene [extracellular]

1890. MAR08602
   alpha-pinene-oxide [cytosol] <-> alpha-pinene-oxide [extracellular]

1891. MAR08612
   aquacob(III)alamin [extracellular] -> aquacob(III)alamin [cytosol]

1892. MAR08636
   cytosine [cytosol] <-> cytosine [extracellular]
   Genes: SLC29A2

1893. MAR08678
   cortisol [cytosol] <-> cortisol [extracellular]

1894. MAR08679
   corticosterone [cytosol] <-> corticosterone [extracellular]

1895. MAR08686
   3-mercaptolactate-cysteine-disulfide [cytosol] -> 3-mercaptolactate-cysteine-disulfide [extracellular]

1896. MAR08696
   beta-carotene [cytosol] <-> beta-carotene [extracellular]

1897. MAR08723
   dopamine-3-O-sulfate [cytosol] -> dopamine-3-O-sulfate [extracellular]

1898. MAR08732
   3 Na+ [extracellular] + selenate [extracellular] -> 3 Na+ [cytosol] + selenate [cytosol]
   Genes: SLC13A1

1899. MAR08760
   D-tagatose [extracellular] -> D-tagatose [cytosol]
   Evidence: PMID 33715524

1900. MAR08797
   phenylacetylglutamine [cytosol] <-> phenylacetylglutamine [extracellular]

1901. MAR08846
   dehydroascorbic acid [cytosol] <-> dehydroascorbic acid [extracellular]
   Genes: SLC2A3 or SLC2A1 or SLC2A4

1902. MAR08849
   3,5,3-triiodothyronine-4-sulfate [cytosol] -> 3,5,3-triiodothyronine-4-sulfate [extracellular]

1903. MAR08850
   ATP [cytosol] + H2O [cytosol] + testosterone glucuronide [cytosol] -> ADP [cytosol] + H+ [cytosol] + Pi [cytosol] + testosterone glucuronide [extracellular]
   Genes: ABCC1

1904. MAR08852
   testosterone [cytosol] <-> testosterone [extracellular]

1905. MAR08853
   3 Na+ [extracellular] + thiosulfate [extracellular] -> 3 Na+ [cytosol] + thiosulfate [cytosol]
   Genes: SLC13A1

1906. MAR08854
   thromboxane A2 [cytosol] <-> thromboxane A2 [extracellular]

1907. MAR08863
   12-hydroxydodecanoic acid [cytosol] <-> 12-hydroxydodecanoic acid [extracellular]

1908. MAR08864
   14-hydroxytetradecanoic acid [cytosol] <-> 14-hydroxytetradecanoic acid [extracellular]

1909. MAR08865
   16-hydroxyhexadecanoic acid [cytosol] <-> 16-hydroxyhexadecanoic acid [extracellular]

1910. MAR08866
   19-hydroxytestosterone [cytosol] <-> 19-hydroxytestosterone [extracellular]

1911. MAR08869
   aflatoxin B1-exo-8,9-epoxide [cytosol] <-> aflatoxin B1-exo-8,9-epoxide [extracellular]

1912. MAR08870
   estradiol-17beta [cytosol] <-> estradiol-17beta [extracellular]

1913. MAR08873
   IV3NeuAc,III3Fuc-nLc4Cer [cytosol] <-> IV3NeuAc,III3Fuc-nLc4Cer [extracellular]

1914. MAR08878
   globoside [cytosol] <-> globoside [extracellular]

1915. MAR08881
   GD1beta [cytosol] <-> GD1beta [extracellular]

1916. MAR08883
   GD1c [cytosol] <-> GD1c [extracellular]

1917. MAR08889
   betaine [extracellular] + 2 Na+ [extracellular] -> betaine [cytosol] + 2 Na+ [cytosol]
   Genes: SLC6A12

1918. MAR08892, EC 3.6.3.10
   ATP [cytosol] + H2O [cytosol] + K+ [extracellular] -> ADP [cytosol] + H+ [cytosol] + K+ [cytosol] + Pi [cytosol]
   Genes: (ATP4A and ATP4B) or (ATP12A and ATP4B)

1919. MAR08893
   glycerate [cytosol] -> glycerate [extracellular]

1920. MAR08896
   GP1calpha [cytosol] <-> GP1calpha [extracellular]

1921. MAR08898
   GP1c [cytosol] <-> GP1c [extracellular]

1922. MAR08899
   GQ1balpha [cytosol] <-> GQ1balpha [extracellular]

1923. MAR08901
   GQ1b [cytosol] <-> GQ1b [extracellular]

1924. MAR08903
   GT1a [cytosol] <-> GT1a [extracellular]

1925. MAR08905
   4-hydroxy-17beta-estradiol [cytosol] <-> 4-hydroxy-17beta-estradiol [extracellular]

1926. MAR08907
   4-hydroxyphenylacetate [cytosol] <-> 4-hydroxyphenylacetate [extracellular]

1927. MAR08913
   lactose [Golgi apparatus] -> lactose [cytosol]

1928. MAR08763
   lactose [cytosol] <-> lactose [lysosome]

1929. MAR08925
   Na+ [extracellular] + NH3 [cytosol] -> Na+ [cytosol] + NH3 [extracellular]
   Genes: SLC9A3 or SLC9A1 or SLC9A2

1930. MAR08927
   (1R,2S)-naphthalene 1,2-oxide [cytosol] <-> (1R,2S)-naphthalene 1,2-oxide [extracellular]

1931. MAR08931
   progesterone [cytosol] <-> progesterone [extracellular]

1932. MAR09173
   XTP [cytosol] <-> XTP [extracellular]

1933. MAR09175
   itaconate [cytosol] <-> itaconate [extracellular]

1934. MAR09176
   estriol [cytosol] <-> estriol [extracellular]

1935. MAR09182
   D-arginine [cytosol] <-> D-arginine [extracellular]

1936. MAR09183
   ADP-glucose [cytosol] <-> ADP-glucose [extracellular]

1937. MAR09184
   ADP-mannose [cytosol] <-> ADP-mannose [extracellular]

1938. MAR09185
   D-ribulose [cytosol] <-> D-ribulose [extracellular]

1939. MAR09187
   glucose-1,6-bisphosphate [cytosol] <-> glucose-1,6-bisphosphate [extracellular]

1940. MAR09188
   hyodeoxycholate [cytosol] <-> hyodeoxycholate [extracellular]

1941. MAR09189
   glycodeoxycholate [cytosol] <-> glycodeoxycholate [extracellular]

1942. MAR09193
   agmatine [cytosol] <-> agmatine [extracellular]
   Genes: SLC22A2

1943. MAR09196
   Fe3+ [extracellular] -> Fe3+ [cytosol]
   Genes: HEPH or SLC40A1

1944. MAR09608
   lipoic acid [extracellular] + 2 Na+ [extracellular] -> lipoic acid [cytosol] + 2 Na+ [cytosol]
   Genes: SLC5A6
   Evidence: PMID 9516450, 10329687, 15561972

1945. MAR09610
   Na+ [extracellular] + succinate [extracellular] -> Na+ [cytosol] + succinate [cytosol]
   Genes: SLC13A2

1946. MAR09636
   L-iduronic acid [cytosol] -> L-iduronic acid [extracellular]

1947. MAR09637
   5-deoxyadenosine [cytosol] <-> 5-deoxyadenosine [extracellular]

1948. MAR09638
   4-aminobutanal [cytosol] <-> 4-aminobutanal [extracellular]

1949. MAR09639
   alloxan [cytosol] <-> alloxan [extracellular]

1950. MAR09641
   sphingosine [cytosol] <-> sphingosine [extracellular]

1951. MAR09642
   ADP-ribose-2-phosphate [cytosol] <-> ADP-ribose-2-phosphate [extracellular]

1952. MAR09643
   G00040 [cytosol] <-> G00040 [extracellular]

1953. MAR09644
   G00079 [cytosol] <-> G00079 [extracellular]

1954. MAR09645
   G00082 [cytosol] <-> G00082 [extracellular]

1955. MAR09647
   V3(NeuAc)2-Gb5Cer [cytosol] <-> V3(NeuAc)2-Gb5Cer [extracellular]

1956. MAR09651
   G00086 [cytosol] <-> G00086 [extracellular]

1957. MAR09652
   homovanillate [cytosol] -> homovanillate [extracellular]

1958. MAR09656
   4-hydroxyretinoic acid [cytosol] <-> 4-hydroxyretinoic acid [extracellular]

1959. MAR09657
   3-deoxy-D-glycero-D-galacto-2-nonulosonic acid [cytosol] <-> 3-deoxy-D-glycero-D-galacto-2-nonulosonic acid [extracellular]

1960. MAR09659
   eumelanin [cytosol] <-> eumelanin [extracellular]

1961. MAR09720
   dolichol [cytosol] -> dolichol [extracellular]

1962. MAR09728
   glycogen [cytosol] <-> glycogen [extracellular]

1963. MAR04312
   D-glucitol [cytosol] <-> D-glucitol [extracellular]
   Genes: ARCN1 or COPE or COPB1 or COPG2 or COPG1 or COPB2

1964. MAR08430
   creatine-phosphate [mitochondria] -> creatine-phosphate [cytosol]

1965. Transport of Creatine Phosphate, Extracellular (Assumed Diffusion)
   creatine-phosphate [cytosol] <-> creatine-phosphate [extracellular]

1966. MAR08070
   (S)-3-sulfolactate [mitochondria] -> (S)-3-sulfolactate [cytosol]

1967. MAR08071
   (S)-3-sulfolactate [cytosol] -> (S)-3-sulfolactate [extracellular]

1968. MAR09015
   SAM [cytosol] -> SAM [mitochondria]
   Genes: SLC25A26
   Evidence: PMID 14674884

1969. MAR09020
   FAD [cytosol] -> FAD [mitochondria]
   Genes: SLC25A32
   Evidence: PMID 32166001

1970. MAR00166
   pentanoyl-CoA [cytosol] <-> pentanoyl-CoA [mitochondria]

1971. MAR00172
   heptanoyl-CoA [cytosol] <-> heptanoyl-CoA [mitochondria]

1972. MAR00175
   octanoyl-CoA [cytosol] <-> octanoyl-CoA [mitochondria]

1973. MAR00178
   nonanoyl-CoA [cytosol] <-> nonanoyl-CoA [mitochondria]

1974. MAR00182
   decanoyl-CoA [cytosol] <-> decanoyl-CoA [mitochondria]

1975. MAR00185
   undecanoyl-CoA [cytosol] <-> undecanoyl-CoA [mitochondria]

1976. MAR00578
   acyl-CoA pool [cytosol] -> acyl-CoA pool [mitochondria]
   Evidence: PMID 1550861

1977. MAR00587
   CL pool [cytosol] <-> CL pool [mitochondria]

1978. MAR00962
   5(S)-HPETE [cytosol] <-> 5(S)-HPETE [mitochondria]

1979. MAR01145
   5-oxo-6-trans-LTB4 [cytosol] <-> 5-oxo-6-trans-LTB4 [mitochondria]

1980. MAR01173
   3-oxo-10(R)-hydroxy-octadeca-(6E,8E,12Z)-trienoate [cytosol] <-> 3-oxo-10(R)-hydroxy-octadeca-(6E,8E,12Z)-trienoate [mitochondria]

1981. MAR01187
   5-oxo-(6E)-12-epi-LTB4 [cytosol] <-> 5-oxo-(6E)-12-epi-LTB4 [mitochondria]

1982. MAR01215
   3-oxo-10(S)-hydroxy-octadeca-(6E,8E,12Z)-trienoate [cytosol] <-> 3-oxo-10(S)-hydroxy-octadeca-(6E,8E,12Z)-trienoate [mitochondria]

1983. MAR01243
   20-COOH-10,11-dihydro-LTB4 [cytosol] <-> 20-COOH-10,11-dihydro-LTB4 [mitochondria]

1984. MAR01267
   10,11-dihydro-LTB4-CoA [cytosol] -> 10,11-dihydro-LTB4-CoA [mitochondria]

1985. MAR01284
   10,11-dihydro-12-epi-LTB4 [cytosol] <-> 10,11-dihydro-12-epi-LTB4 [mitochondria]

1986. MAR01572
   HMG-CoA [cytosol] <-> HMG-CoA [mitochondria]

1987. MAR01602
   5beta-cholestan-3alpha,7alpha,12alpha-triol [cytosol] <-> 5beta-cholestan-3alpha,7alpha,12alpha-triol [mitochondria]
   Evidence: PMID 12543708

1988. MAR01925
   cholesterol-STAR [cytosol] <-> cholesterol-STAR [mitochondria]

1989. MAR01930
   isocaproic-aldehyde [mitochondria] -> isocaproic-aldehyde [cytosol]

1990. MAR08100
   isocaproic-aldehyde [cytosol] <-> isocaproic-aldehyde [extracellular]

1991. 4-Methylpentanal Transport, Endoplasmatic Reticulum
   isocaproic-aldehyde [cytosol] <-> isocaproic-aldehyde [endoplasmic reticulum]
   Evidence: PMID 8428987

Subsystem: Transport reactions